One subsystem of AGORA2 Salmonella enterica subsp enterica serovar Montevideo str SARB31, a genome-scale metabolic model of Salmonella enterica subsp enterica serovar Montevideo str SARB31, version 2.01: 6 reactions and 10 genes.

- D-Glucose 1-phosphate + GTP + H+ => GDP-glucose + Diphosphate in the cytosol. GTP:alpha-D-glucose-1-phosphate guanylyltransferase, encoded by SEEM031_RS27700 or WP_000011580.1.
- CDP-3,6-dideoxy-D-glucose <=> CDP-3,6-dideoxy-D-mannose in the cytosol. CDP-3,6-dideoxy-D-glucose 2-epimerase, encoded by SEEM031_RS37010.
- ADP + D-Glucose 1-phosphate + H+ <=> ADP alpha-D-glucoside(2-) + phosphate in the cytosol. ADP:glucose-1-phosphate adenylyltransferase, encoded by WP_001092259.1.
- dTTP + D-Glucose 1-phosphate + H+ => dTDP-glucose(2-) + Diphosphate in the cytosol. Glucose-1-Phosphate Thymidylyltransferase (EC 2.7.7.24), encoded by SEEM031_RS37025 or WP_000676077.1.
- dTDP-glucose(2-) => dTDP-4-dehydro-6-deoxy-alpha-D-glucose(2-) + H2O in the cytosol. DTDPglucose 4, 6-Dehydratase (EC 4.2.1.46), encoded by SEEM031_RS37020 or WP_000822143.1.
- ATP + alpha-D-Ribose 5-phosphate <=> ADP + H+ + D-Ribose 1,5-bisphosphate in the cytosol. ATP:D-ribose-5-phosphate 1-phosphotransferase, encoded by WP_000068097.1 or SEEM031_RS42745.

Genes: SEEM031_RS27700, WP_000011580.1, SEEM031_RS37010, WP_001092259.1, SEEM031_RS37025, WP_000676077.1, WP_000068097.1, SEEM031_RS42745, SEEM031_RS37020, WP_000822143.1

Subsystem: Nucleotide sugar metabolism